bin_7_metaspades (gzampieri/coco_paper): genome-scale metabolic model of an organism or community that the file does not name
File bin_7_metaspades.xml in the GitHub repository gzampieri/coco_paper.
Description: This model was built with CarveMe version 1.4.1

The model has 1197 reactions, 885 metabolites and 430 genes. Metabolites by compartment: cytosol 632, extracellular space 132, periplasm 121.
The model file names no subsystems; reactions are grouped by the subsystem or pathway that their identifiers have in BiGG, VMH, KEGG or MetaCyc, so a group may be only a fragment of its pathway.

Subsystems (reactions, genes):
- Exchange and demand reactions: 130, 0
- Glycerophospholipid metabolism: 111, 8
- Cell Envelope Biosynthesis: 95, 29
- Cofactor and Prosthetic Group Biosynthesis: 87, 47
- Nucleotide Salvage Pathway: 81, 29
- Transport, Inner Membrane: 73, 27
- Transport: 72, 61
- Alternate Carbon Metabolism: 59, 45
- Inorganic Ion Transport and Metabolism: 35, 15
- Transport, Outer Membrane Porin: 32, 1
- Transport, extracellular: 30, 7
- Membrane Lipid Metabolism: 29, 13
- Purine and Pyrimidine Biosynthesis: 22, 24
- Arginine and proline metabolism: 20, 16
- Tyrosine, Tryptophan, and Phenylalanine Metabolism: 17, 17
- Valine, leucine, and isoleucine metabolism: 16, 13
- Glycolysis / Gluconeogenesis: 15, 14
- Methionine Metabolism: 13, 6
- Folate Metabolism: 13, 9
- Threonine and Lysine Metabolism: 13, 11
- Fatty acid synthesis: 13, 6
- Amino Acid Metabolism: 11, 6
- Histidine metabolism: 11, 12
- Murein Recycling: 10, 6
- Reactions with no subsystem: 10, 8
- Transport, Outer Membrane: 9, 2
- Cysteine Metabolism: 9, 10
- Oxidative Phosphorylation: 8, 7
- Amino acids and related molecules: 8, 5
- Pentose phosphate pathway: 8, 8
- Pyruvate metabolism: 7, 14
- Citric Acid Cycle: 7, 8
- Alanine and Aspartate Metabolism: 6, 6
- Energy Metabolism: 6, 6
- Murein Biosynthesis: 6, 2
- Valine, leucine and isoleucine degradation: 5, 1
- Glycine and Serine Metabolism: 5, 4
- Nucleotide Metabolism: 4, 4
- ATP-driven transport: 4, 8
- Fatty Acid Metabolism: 4, 0
- Central Metabolism: 3, 2
- Nucleotides: 3, 1
- Starch and sucrose metabolism: 3, 2
- Vitamins and Cofactor Biosynthesis: 3, 2
- Redox Metabolism: 3, 1
- Pyrimidine metabolism: 3, 3
- Folate biosynthesis: 3, 3
- Fructose and mannose metabolism: 3, 1
- Galactose metabolism: 3, 0
- Glutamate metabolism: 3, 3
- Methylglyoxal Metabolism: 3, 3
- Glycine, serine, alanine, and threonine metabolism: 3, 2
- Anaplerotic Reactions: 3, 3
- NAD Metabolism: 3, 2
- Lipids: 2, 5
- Tryptophan metabolism: 2, 2
- Aromatic Compound degradation: 2, 0
- Butanoate metabolism: 2, 1
- cyanophycin metabolism: 2, 2
- Membrane bioenergetics: 2, 1
- Polyprenyl Metabolism: 2, 1
- Sulfur metabolism: 2, 0
- Nitrogen metabolism: 2, 2
- Biomass and maintenance functions: 2, 3
- Pentose and glucuronate interconversions: 2, 0
- Aminosugars metabolism: 1, 0
- IMP Biosynthesis: 1, 1
- Stickland Reaction: 1, 0
- Cellulose Metabolism: 1, 1
- Purine metabolism: 1, 0
- Glyoxylate Metabolism: 1, 1
- Glycerolipid metabolism: 1, 0
- Glyoxylate and dicarboxylate metabolism: 1, 0
- Fatty acid elongation: 1, 4
- 1 2 Propanediol Catabolism: 1, 1
- Nicotinate and nicotinamide metabolism: 1, 1
- ORN transport: 1, 2
- Aromatic Acid Breakdown: 1, 1
- TCA cycle: 1, 2
- Carbohydrates and related molecules: 1, 1
- Vitamin B6 metabolism: 1, 1
- Raffinose Metabolism: 1, 0
- Alanine, aspartate and glutamate metabolism: 1, 0
- Cofactor and Prosthetic Group Metabolism: 1, 1

Biomass reaction Biomass reaction: 0.000215957 10-Formyltetrahydrofolate + 0.497466 L-Alanine + 0.000215957 S-Adenosyl-L-methionine + 0.286451 L-Arginine + 0.233442 L-Asparagine + 0.233442 L-Aspartate + 52.4155 ATP + 0.00504062 Calcium + 0.00504062 Chloride + 0.000557809 Coenzyme A + 9.68419e-05 Co2+ + 0.129292 CTP + 0.000686609 Cu2+ + 0.0886878 L-Cysteine + 0.0253397 DATP + 0.0261638 DCTP + 0.0261638 DGTP + 0.0253397 DTTP + 0.000215957 Flavin adenine dinucleotide oxidized + 0.00650293 Fe2+ + 0.00756142 Fe3+ + 0.254849 L-Glutamine + 0.254849 L-Glutamate + 0.59329 Glycine + 0.208303 GTP + 47.0666 H2O + 0.0917461 L-Histidine + 0.281354 L-Isoleucine + 0.189029 Potassium + 0.436303 L-Leucine + 0.332324 L-Lysine + 0.148832 L-Methionine + 0.00840103 Magnesium + 0.000215957 5,10-Methylenetetrahydrofolate + 0.000669178 Mn2+ + 9.68419e-05 Menaquinol 8 + 0.00177318 Nicotinamide adenine dinucleotide + 0.000432883 Nicotinamide adenine dinucleotide phosphate + 0.179414 L-Phenylalanine + 0.214074 L-Proline + 0.000215957 Pyridoxal 5'-phosphate + 0.000215957 Riboflavin + 0.208977 L-Serine + 0.004201 Sulfate + 0.000215957 5,6,7,8-Tetrahydrofolate + 0.000215957 Thiamine diphosphate + 0.245675 L-Threonine + 0.0550478 L-Tryptophan + 0.133541 L-Tyrosine + 0.0968419 Undecaprenyl-diphospho-N-acetylmuramoyl-(N-acetylglucosamine)-L-ala-D-glu-meso-2,6-diaminopimeloyl-D-ala-D-ala + 0.139553 UTP + 0.409798 L-Valine + 0.000330231 Zinc => 52.2462 ADP + 52.2462 H+ + 52.242 Phosphate + 0.749462 Diphosphate